SRR9205921.asm1 (Gibbons-Lab/2021_microbiome_course_data): Fatty acid activation
Organism: an organism or community that the file does not name
7 reactions and 6 genes.
The model file names no subsystems; reactions are grouped by the subsystem or pathway that their identifiers have in BiGG, VMH, KEGG or MetaCyc, so a group may be only a fragment of its pathway.

- ATP + Coenzyme A + Hexadecanoate (n-C16:0) → AMP + Palmitoyl-CoA (n-C16:0CoA) + Diphosphate in the cytosol. Fatty acid  CoA ligase  hexadecanoate (EC 6.2.1.3), encoded by k141_106_12 or k141_108_80 or k141_110_3 or k141_131_102 or k141_69_240.
- ATP + Coenzyme A + Hexadecenoate (n-C16:1) → AMP + Hexadecenoyl-CoA (n-C16:1CoA) + Diphosphate in the cytosol. Fatty acid  CoA ligase  hexadecenoate, encoded by k141_106_12 or k141_108_80 or k141_110_3 or k141_131_102 or k141_69_240.
- ATP + Coenzyme A + Octadecanoate (n-C18:0) → AMP + Diphosphate + Stearoyl-CoA (n-C18:0CoA) in the cytosol. Fatty acid  CoA ligase  octadecanoate (EC 6.2.1.3), encoded by k141_106_12 or k141_108_80 or k141_110_3 or k141_131_102 or k141_69_240.
- ATP + Coenzyme A + Octadecenoate (n-C18:1) → AMP + Octadecenoyl-CoA (n-C18:1CoA) + Diphosphate in the cytosol. Fatty acid  CoA ligase  octadecenoate, encoded by k141_106_12 or k141_108_80 or k141_110_3 or k141_131_102 or k141_69_240.
- ATP + Coenzyme A + Vaccenic acid → AMP + Diphosphate + Vaccenyl coenzyme A in the cytosol. Fatty-acid--CoA ligase, encoded by k141_106_12 or k141_131_102 or k141_69_240.
- ATP + Coenzyme A + Linoleic acid (all cis C18:2) n-6 → AMP + Linoleic coenzyme A + Diphosphate in the cytosol. Linoleic acid:CoA ligase (AMP-forming) (EC 6.2.1.3), encoded by k141_106_12 or k141_108_80 or k141_110_3 or k141_131_102 or k141_69_240.
- ATP + Coenzyme A + Octanoate (n-C8:0) → AMP + Octanoyl-CoA (n-C8:0CoA) + Diphosphate in the cytosol. Fatty-acid--CoA ligase (octanoate) (EC 6.2.1.3), encoded by k141_106_12 or k141_108_80 or k141_110_3 or k141_131_102 or k141_135_102 or k141_69_240.

Genes: k141_106_12, k141_108_80, k141_110_3, k141_131_102, k141_69_240, k141_135_102